Terpenoid backbone biosynthesis in Lacticaseibacillus paracasei subsp. paracasei Lpp226
Subsystem of Lactobacillus paracasei subsp. paracasei Lpp226 (Tjmoutinho/Lactobacillus), a genome-scale metabolic model of Lacticaseibacillus paracasei subsp. paracasei Lpp226. It holds 9 reactions and 10 genes.
The model file names no subsystems; reactions are grouped by the subsystem or pathway that their identifiers have in BiGG, VMH, KEGG or MetaCyc, so a group may be only a fragment of its pathway.

1. ATP:(R)-mevalonate 5-phosphotransferase, EC 2.7.1.36
   ATP + Mevalonic acid <=> ADP + H+ + 5-phosphomevalonate  (cytosol)
   Genes: 1256226_._3_._peg_._1526

2. ATP:(R)-5-phosphomevalonate phosphotransferase, EC 2.7.4.2
   ATP + H+ + 5-phosphomevalonate <=> ADP + 5-diphosphomevalonate  (cytosol)
   Genes: 1256226_._3_._peg_._524

3. ATP:(R)-5-diphosphomevalonate carboxy-lyase (adding ATP; isopentenyl-diphosphate-forming), EC 4.1.1.33
   ATP + 5-diphosphomevalonate => ADP + Phosphate + CO2 + Isopentenyldiphosphate  (cytosol)
   Genes: 1256226_._3_._peg_._1527

4. trans,trans-Farnesyl-diphosphate:isopentenyl-diphosphate farnesyltranstransferase, EC 2.5.1.29
   Isopentenyldiphosphate + Farnesyldiphosphate => PPi + H+ + Geranylgeranyl diphosphate  (cytosol)
   Genes: (1256226_._3_._peg_._1035 or 1256226_._3_._peg_._518) or 1256226_._3_._peg_._1036

5. Isopentenyl-diphosphate delta3-delta2-isomerase, EC 5.3.3.2
   Isopentenyldiphosphate <=> DMAPP  (cytosol)
   Genes: 1256226_._3_._peg_._1528

6. Dimethylallyl-diphosphate:isopentenyl-diphosphate, EC 2.5.1.1
   Isopentenyldiphosphate + DMAPP => PPi + H+ + Geranyldiphosphate  (cytosol)
   Genes: 1256226_._3_._peg_._1906

7. Geranyl-diphosphate:isopentenyl-diphosphate geranyltrans-transferase, EC 2.5.1.10
   Isopentenyldiphosphate + Geranyldiphosphate => PPi + H+ + Farnesyldiphosphate  (cytosol)
   Genes: 1256226_._3_._peg_._1906 or 1256226_._3_._peg_._1906

8. Undecaprenyl diphosphate synthase, EC 2.5.1.31
   8 Isopentenyldiphosphate + Farnesyldiphosphate <=> 8 PPi + 8 H+ + Bactoprenyl diphosphate  (cytosol)
   Genes: 1256226_._3_._peg_._1082

9. (R)-Mevalonate:NAD+ oxidoreductase (CoA-acetylating), EC 1.1.1.88
   2 NAD + CoA + Mevalonic acid <=> 2 NADH + 2 H+ + HMG-CoA  (cytosol)
   Genes: 1256226_._3_._peg_._2103

Genes: 1256226_._3_._peg_._1035, 1256226_._3_._peg_._518, 1256226_._3_._peg_._1036, 1256226_._3_._peg_._1528, 1256226_._3_._peg_._1527, 1256226_._3_._peg_._1526, 1256226_._3_._peg_._2103, 1256226_._3_._peg_._1906, 1256226_._3_._peg_._524, 1256226_._3_._peg_._1082